One subsystem of AGORA2 Salmonella enterica subsp enterica serovar Agona str 38 O 03, a genome-scale metabolic model of Salmonella enterica subsp enterica serovar Agona str 38 O 03, version 2.01: 23 reactions and 39 genes.

- Citrate <=> cis-Aconitate + Water in the cytosol. aconitase (half-reaction A, Citrate hydro-lyase) (EC 4.2.1.3), encoded by SA38_RS20090 or ((WP_000099463.1 or SA38_RS15715) and SA38_RS15715).
- cis-Aconitate + Water <=> Isocitrate in the cytosol. aconitase (half-reaction B, Isocitrate hydro-lyase) (EC 4.2.1.3), encoded by SA38_RS20090 or (SA38_RS15715 and (WP_000099463.1 or SA38_RS15715)).
- Isocitrate + Nicotinamide adenine dinucleotide => 2-Oxoglutarate + Carbon dioxide + Nicotinamide adenine dinucleotide - reduced in the cytosol. isocitrate dehydrogenase NAD irreversible, no gene assigned.
- 2-Oxoglutarate + proton + Thiamine diphosphate => 3-Carboxy-1-hydroxypropyl-ThPP + Carbon dioxide in the cytosol. 2-oxoglutarate dehydrogenase (EC 1.2.4.2), encoded by 1265621.3.2579_12.peg or 1265621.3.2580_11.peg or 1265621.3.2893_13.peg.
- 3-Carboxy-1-hydroxypropyl-ThPP + lipoamide <=> S-Succinyldihydrolipoamide + Thiamine diphosphate in the cytosol. 3-Carboxy-1-hydroxypropyl-ThPP:lipoamide (EC 1.2.4.2), encoded by 1265621.3.2579_12.peg or 1265621.3.2580_11.peg or 1265621.3.2893_13.peg.
- Isocitrate + Nicotinamide adenine dinucleotide phosphate => 2-Oxoglutarate + Carbon dioxide + Nicotinamide adenine dinucleotide phosphate - reduced in the cytosol. Isocitrate Dehydrogenase (NADP) (EC 1.1.1.42), encoded by 1265621.3.2412_7.peg.
- Isocitrate => glyoxylate + Succinate in the cytosol. Isocitrate lyase (EC 4.1.3.1), encoded by 1265621.3.1604_41.peg.
- Flavin adenine dinucleotide oxidized + Succinate => Flavin adenine dinucleotide reduced + Fumarate in the cytosol. succinate dehydrogenase, no gene assigned.
- Fumarate + Menaquinol 8 => Menaquinone 8 + Succinate in the cytosol. fumarate reductase (EC 1.3.99.1), encoded by 1265621.3.1116_22.peg or 1265621.3.1118_24.peg or 1265621.3.1119_26.peg.
- Menaquinone 8 + Succinate => Fumarate + Menaquinol 8 in the cytosol. succinate dehydrogenase (irreversible) (menaquinone8), encoded by 1265621.3.2583_33.peg or 1265621.3.2584_29.peg.
- 2-Demethylmenaquinol 8 + Fumarate => 2-Demethylmenaquinone 8 + Succinate in the cytosol. fumarate reductase (EC 1.3.99.1), encoded by 1265621.3.1116_22.peg or 1265621.3.1118_24.peg or 1265621.3.1119_26.peg.
- Ubiquinone-8 + Succinate => Fumarate + Ubiquinol-8 in the cytosol. succinate dehydrogenase (irreversible) (EC 1.3.5.2), encoded by 1265621.3.2583_33.peg or 1265621.3.2584_29.peg.
- Fumarate + Ubiquinol-8 => Ubiquinone-8 + Succinate in the cytosol. fumarate reductase (EC 1.3.99.1), no gene assigned.
- ATP + Coenzyme A + Succinate <=> ADP + hydrogenphosphate + Succinyl-CoA in the cytosol. succinyl-CoA synthetase (ADP-forming) (EC 6.2.1.5), encoded by 1265621.3.2577_20.peg or 1265621.3.2578_21.peg.
- dihydrolipoamide + Succinyl-CoA => S-Succinyldihydrolipoamide + Coenzyme A in the cytosol. succinyl-CoA:enzyme N6-(dihydrolipoyl)lysine S-succinyltransferase, irreversible, encoded by 1265621.3.2579_12.peg or 1265621.3.2580_11.peg or 1265621.3.2893_13.peg.
- Fumarate + Water <=> L-malate in the cytosol. Fumarase (EC 4.2.1.2), encoded by 1265621.3.1133_36.peg or 1265621.3.1478_35.peg or 1265621.3.2446_36.peg or 1265621.3.2447_34.peg.
- L-malate + Nicotinamide adenine dinucleotide <=> proton + Nicotinamide adenine dinucleotide - reduced + Oxaloacetate in the cytosol. Malate Dehydrogenase (EC 1.1.1.299, 1.1.1.37), encoded by 1265621.3.2494_38.peg.
- ITP(3-) + Oxaloacetate => Carbon dioxide + IDP(3-) + Phosphoenolpyruvate in the cytosol. ITP oxaloacetate carboxy lyase adding ITP phosphoenolpyruvate forming, irreversible, encoded by SA38_RS25695 or WP_006494236.1.
- Citrate + Coenzyme A + proton <=> Acetyl-CoA + Water + Oxaloacetate in the cytosol. Oxaloacetate synthase, reversible (EC 2.3.3.1, 2.3.3.3, 4.1.3.7), encoded by 1265621.3.2585.peg.
- ATP + Oxaloacetate => ADP + Carbon dioxide + Phosphoenolpyruvate in the cytosol. phosphoenolpyruvate carboxykinase (EC 4.1.1.49), encoded by SA38_RS12980.
- L-malate + Nicotinamide adenine dinucleotide => Carbon dioxide + Nicotinamide adenine dinucleotide - reduced + Pyruvate in the cytosol. malic enzyme (NAD) (EC 1.1.1.38), encoded by SA38_RS14975 or WP_000450515.1.
- Citrate => Acetate + Oxaloacetate in the cytosol. Citrate Lyase (EC 4.1.3.6), encoded by (SA38_RS10115 or SA38_RS08950) or (SA38_RS10120 or SA38_RS08945) or (SA38_RS10110 or SA38_RS08955).
- Flavin adenine dinucleotide reduced + Ubiquinone-8 <=> Flavin adenine dinucleotide oxidized + Ubiquinol-8 in the cytosol. succinate dehyrdogenase (EC 1.3.99.1), encoded by ((SA38_RS12055 or WP_000775561.1 or SA38_RS18660) and (SA38_RS18655 or SA38_RS12060)) or SA38_RS18670 or SA38_RS18665.

Genes: 1265621.3.2579_12.peg, 1265621.3.2580_11.peg, 1265621.3.2893_13.peg, SA38_RS20090, WP_000099463.1, SA38_RS15715, SA38_RS10115, SA38_RS08950, SA38_RS10120, SA38_RS08945, SA38_RS10110, SA38_RS08955, 1265621.3.1116_22.peg, 1265621.3.1118_24.peg, 1265621.3.1119_26.peg, 1265621.3.1133_36.peg, 1265621.3.1478_35.peg, 1265621.3.2446_36.peg, 1265621.3.2447_34.peg, 1265621.3.2412_7.peg, 1265621.3.1604_41.peg, 1265621.3.2494_38.peg, SA38_RS14975, WP_000450515.1, SA38_RS25695, WP_006494236.1, 1265621.3.2585.peg, SA38_RS12980, SA38_RS12055, WP_000775561.1, SA38_RS18660, SA38_RS18655, SA38_RS12060, SA38_RS18670, SA38_RS18665, 1265621.3.2583_33.peg, 1265621.3.2584_29.peg, 1265621.3.2577_20.peg, 1265621.3.2578_21.peg

Subsystem: Citric acid cycle